Transport in Segatella bryantii
Subsystem of 77095.0 (lanl/friendlyNets), a genome-scale metabolic model of Segatella bryantii. It holds 76 reactions and 57 genes.
The model file names no subsystems; reactions are grouped by the subsystem or pathway that their identifiers have in BiGG, VMH, KEGG or MetaCyc, so a group may be only a fragment of its pathway.

1. ADNt2r (rxn05318_c0)
   H+ [extracellular space] + Adenosine [extracellular space] <=> Adenosine [cytosol] + H+ [cytosol]
   Genes: UKK76741.1

2. Lead (Pb+2) ABC transporter (rxn10344_c0)
   Pb [cytosol] + H2O [cytosol] + ATP [cytosol] => Pb [extracellular space] + ADP [cytosol] + Phosphate [cytosol] + H+ [cytosol]
   Genes: UKK75125.1 or UKK74914.1

3. deoxyuridine transport in via proton symport (periplasm) (rxn08376_c0)
   Deoxyuridine [extracellular space] + H+ [extracellular space] <=> Deoxyuridine [cytosol] + H+ [cytosol]
   Genes: UKK76741.1

4. phosphate ABC transporter permease protein (rxn11268_c0)
   PPi [cytosol] + H+ [cytosol] => PPi [extracellular space] + H+ [extracellular space]
   Genes: UKK75122.1

5. Cadmium-translocating P-type ATPase (rxn05516_c0), EC 3.6.3.3, 3.6.3.46, 3.A.3.-.-
   Cd2+ [cytosol] + H2O [cytosol] + ATP [cytosol] => Cd2+ [extracellular space] + ADP [cytosol] + Phosphate [cytosol] + H+ [cytosol]
   Genes: UKK75125.1 or UKK74914.1

6. Cob(1)alamin transport via ABC system (periplasm) (rxn08192_c0), EC 3.6.3.33
   Cbl [extracellular space] + H2O [cytosol] + ATP [cytosol] => Cbl [cytosol] + ADP [cytosol] + Phosphate [cytosol] + H+ [cytosol]
   Genes: UKK75877.1 or UKK75874.1 or UKK75875.1 or UKK76383.1

7. INSt2r (rxn05316_c0)
   Inosine [extracellular space] + H+ [extracellular space] <=> H+ [cytosol] + Inosine [cytosol]
   Genes: UKK76741.1

8. Na+/glutamate symport (rxn05298_c0)
   L-Glutamate [extracellular space] + Na+ [extracellular space] <=> Na+ [cytosol] + L-Glutamate [cytosol]
   Genes: UKK77119.1

9. GLUt2 (rxn05297_c0)
   L-Glutamate [extracellular space] + H+ [extracellular space] <=> L-Glutamate [cytosol] + H+ [cytosol]
   Genes: UKK77119.1

10. Transport of cytidine, extracellular (rxn05198_c0)
   Cytidine [extracellular space] + H+ [extracellular space] <=> H+ [cytosol] + Cytidine [cytosol]
   Genes: UKK76741.1

11. calcium transport in/out via proton antiporter (rxn05514_c0), EC 2.A.19.-.-
   Ca2+ [cytosol] + H+ [extracellular space] <=> Ca2+ [extracellular space] + H+ [cytosol]
   Genes: UKK75723.1

12. Transport of thymidine, extracellular (rxn05200_c0)
   Thymidine [extracellular space] + H+ [extracellular space] <=> Thymidine [cytosol] + H+ [cytosol]
   Genes: UKK76741.1

13. chromate transport out via proton antiport (rxn05526_c0), EC 2.A.51.-.-
   chromate [cytosol] + H+ [extracellular space] <=> chromate [extracellular space] + H+ [cytosol]
   Genes: UKK77087.1 or UKK76514.1 or UKK76515.1 or UKK77086.1

14. Ammonia transport via diffusion (rxn05466_c0)
   NH3 [extracellular space] <=> NH3 [cytosol]
   Genes: UKK75106.1 or UKK76447.1

15. potassium irreversible transport via proton symporter (rxn05595_c0), EC 2.A.37.-.-
   K+ [extracellular space] + H+ [extracellular space] <=> K+ [cytosol] + H+ [cytosol]
   Genes: UKK75836.1 or UKK75837.1

16. phosphate-transporting ATPase (rxn05145_c0), EC 3.6.3.27, 3.A.1.7.-, 7.3.2.1
   Phosphate [extracellular space] + H2O [cytosol] + ATP [cytosol] => ADP [cytosol] + 2 Phosphate [cytosol] + H+ [cytosol]
   Genes: UKK74783.1 or UKK75223.1 or UKK75839.1 or UKK76745.1 or UKK75840.1 or UKK74770.1 or UKK74772.1 or UKK74771.1

17. cytochrome oxidase bo3 (ubiquinol-8: 2.5 protons) (rxn10113_c0)
   Ubiquinol-8 [cytosol] + 0.5 O2 [cytosol] + 2.5 H+ [cytosol] => Ubiquinone-8 [cytosol] + H2O [cytosol] + 2.5 H+ [extracellular space]
   Genes: UKK76269.1

18. Transport of deoxyadenosine, extracellular (rxn05317_c0)
   Deoxyadenosine [extracellular space] + H+ [extracellular space] <=> Deoxyadenosine [cytosol] + H+ [cytosol]
   Genes: UKK76741.1

19. zinc transport via ABC system (rxn05150_c0), EC 3.A.1.15.-, 7.2.2.s
   Zn2+ [extracellular space] + H2O [cytosol] + ATP [cytosol] => Zn2+ [cytosol] + ADP [cytosol] + Phosphate [cytosol] + H+ [cytosol]
   Genes: UKK76006.1 or UKK76555.1 or UKK76556.1

20. Uridine permease (rxn05199_c0)
   Uridine [extracellular space] + H+ [extracellular space] <=> H+ [cytosol] + Uridine [cytosol]
   Genes: UKK76741.1

21. Transport of deoxycytidine, extracellular (rxn05205_c0)
   Deoxycytidine [extracellular space] + H+ [extracellular space] <=> H+ [cytosol] + Deoxycytidine [cytosol]
   Genes: UKK76741.1

22. Galactitol transport via PEP:Pyr PTS (rxn05567_c0)
   Dulcose [extracellular space] + Phosphoenolpyruvate [cytosol] <=> Galactitol 1-phosphate [cytosol] + Pyruvate [cytosol]
   Genes: UKK75980.1

23. L-carnitine outward transport (H+ antiport) (rxn08262_c0)
   Carnitine [extracellular space] + H+ [extracellular space] <=> Carnitine [cytosol] + H+ [cytosol]
   Genes: UKK74874.1

24. D-xylose transport in via proton symport (rxn05671_c0)
   Xylose [extracellular space] + H+ [extracellular space] <=> Xylose [cytosol] + H+ [cytosol]
   Genes: UKK76391.1 or UKK74978.1

25. Aspartate-H+ symport (rxn05217_c0)
   L-Aspartate [extracellular space] + H+ [extracellular space] <=> L-Aspartate [cytosol] + H+ [cytosol]
   Genes: UKK77119.1

26. deoxyguanosine transport in via proton symport (periplasm) (rxn08323_c0)
   Deoxyguanosine [extracellular space] + H+ [extracellular space] <=> H+ [cytosol] + Deoxyguanosine [cytosol]
   Genes: UKK76741.1

27. D-glucuronate transport via proton symport, reversible (rxn05574_c0), EC 2.A.1.14.-
   Glucuronate [extracellular space] + H+ [extracellular space] <=> Glucuronate [cytosol] + H+ [cytosol]
   Genes: UKK75978.1

28. NADH dehydrogenase (ubiquinone-8 & 3.5 protons) (rxn10122_c0), EC 1.6.5.3
   NADH [cytosol] + 4.5 H+ [cytosol] + Ubiquinone-8 [cytosol] <=> NAD [cytosol] + 3.5 H+ [extracellular space] + Ubiquinol-8 [cytosol]
   Genes: UKK76699.1 and UKK76705.1 and UKK76697.1 and UKK76700.1 and UKK76699.1 and UKK76698.1 and UKK76702.1 and UKK76703.1 and UKK76706.1 and UKK76701.1 and UKK76704.1

29. deoxyinosine transport in via proton symport (periplasm) (rxn08343_c0)
   Deoxyinosine [extracellular space] + H+ [extracellular space] <=> Deoxyinosine [cytosol] + H+ [cytosol]
   Genes: UKK76741.1

30. D-galacturonate transport via proton symport, reversible (rxn05673_c0), EC 2.A.1.14.-
   D-Galacturonate [extracellular space] + H+ [extracellular space] <=> H+ [cytosol] + D-Galacturonate [cytosol]
   Genes: UKK75978.1

31. iron (II) transport via diffusion (extracellular to periplasm) (rxn08475_c0)
   Fe2+ [cytosol] <=> Fe2+ [extracellular space]
   Genes: UKK75784.1

32. Inorganic phosphate transporter (rxn05312_c0), EC 2.A.20.-.-
   Phosphate [cytosol] + H+ [cytosol] => Phosphate [extracellular space] + H+ [extracellular space]
   Genes: UKK75122.1

33. Proton sodium antiport (rxn05209_c0)
   H+ [cytosol] + Na+ [extracellular space] <=> H+ [extracellular space] + Na+ [cytosol]
   Genes: (UKK75657.1 and UKK75901.1) or UKK75901.1 or UKK75723.1 or UKK76791.1 or UKK75845.1

34. Glycine betaine transport via proton symport, reversible (rxn05579_c0), EC 2.A.1.6.-
   BET [extracellular space] + H+ [extracellular space] <=> BET [cytosol] + H+ [cytosol]
   Genes: UKK74874.1

35. Guanosine ion-coupled transport (rxn05204_c0)
   Guanosine [extracellular space] + H+ [extracellular space] <=> H+ [cytosol] + Guanosine [cytosol]
   Genes: UKK76741.1

36. Mercury (Hg+2) ABC transporter (periplasm) (rxn08715_c0)
   Hg2+ [cytosol] + H2O [cytosol] + ATP [cytosol] => Hg2+ [extracellular space] + ADP [cytosol] + Phosphate [cytosol] + H+ [cytosol]
   Genes: UKK75125.1 or UKK74914.1

37. phosphate transport in/out via three Na+ symporter (rxn05313_c0), EC 2.A.58.-.-
   Phosphate [extracellular space] + 3 Na+ [extracellular space] <=> Phosphate [cytosol] + 3 Na+ [cytosol]
   Genes: UKK76332.1

38. cytochrome oxidase bd (menaquinol-8: 2 protons) (periplasm) (rxn08287_c0)
   0.5 O2 [cytosol] + 2 H+ [cytosol] + Menaquinol 8 [cytosol] => H2O [cytosol] + 2 H+ [extracellular space] + Menaquinone 8 [cytosol]
   Genes: UKK76269.1

39. sulfate transport in via proton symport (rxn05651_c0), EC 2.A.53.-.-
   Sulfate [extracellular space] + H+ [extracellular space] <=> Sulfate [cytosol] + H+ [cytosol]
   Genes: UKK74903.1

40. Vitamin ABC transport (rxn05187_c0)
   Vitamin B12 [extracellular space] + H2O [cytosol] + ATP [cytosol] => Vitamin B12 [cytosol] + ADP [cytosol] + Phosphate [cytosol] + H+ [cytosol]
   Genes: UKK75874.1 or UKK75875.1 or UKK76383.1

41. choline transport via proton symport (periplasm) (rxn08213_c0)
   Choline [extracellular space] + H+ [extracellular space] <=> Choline [cytosol] + H+ [cytosol]
   Genes: UKK74874.1 or UKK74749.1

42. Potassium uptake (rxn05206_c0), EC 1.A.1.-.-
   K+ [extracellular space] <=> K+ [cytosol]
   Genes: UKK76695.1

43. L-lysine transport out via proton antiport reversible (rxn05305_c0)
   L-Lysine [cytosol] + H+ [extracellular space] <=> L-Lysine [extracellular space] + H+ [cytosol]
   Genes: UKK76648.1

44. adenine transport in via proton symport (rxn05491_c0)
   Adenine [extracellular space] + H+ [extracellular space] <=> H+ [cytosol] + Adenine [cytosol]
   Genes: UKK76741.1

45. Adenosylcobalamin transport via ABC system (periplasm) (rxn08070_c0), EC 3.6.3.33
   Calomide [extracellular space] + H2O [cytosol] + ATP [cytosol] => ADP [cytosol] + Phosphate [cytosol] + H+ [cytosol] + Calomide [cytosol]
   Genes: UKK75874.1 or UKK75875.1 or UKK76383.1

46. TRANS-RXN-213.ce (rxn27362_c0)
   Oxalate [extracellular space] + Formate [cytosol] <=> Formate [extracellular space] + Oxalate [cytosol]
   Genes: UKK76712.1

47. H2Ot5 (rxn05319_c0)
   H2O [cytosol] => H2O [extracellular space]

48. Mg2+-importing ATPase (rxn08924_c0), EC 3.6.3.2, 7.2.2.m
   Mg [extracellular space] + H2O [cytosol] + ATP [cytosol] => Mg [cytosol] + ADP [cytosol] + Phosphate [cytosol] + H+ [cytosol]

49. ATP phosphohydrolase (ferric-ion-transporting) (rxn05195_c0), EC 3.6.3.30, 7.2.2.e
   fe3 [extracellular space] + H2O [cytosol] + ATP [cytosol] => fe3 [cytosol] + ADP [cytosol] + Phosphate [cytosol] + H+ [cytosol]

50. O2 transport via diffusion (rxn05468_c0)
   O2 [extracellular space] <=> O2 [cytosol]

51. CO2 transporter via diffusion (rxn05467_c0)
   CO2 [extracellular space] <=> CO2 [cytosol]

52. CoA transporter (rxn10832_c0)
   CoA [extracellular space] => CoA [cytosol]

53. Fatty acid (dodecanoate) transport via facilitated irreversible diffusion (extracellular to periplasm) (rxn08318_c0)
   ddca [extracellular space] => ddca [cytosol]

54. Transport of 7,8-diaminononanoate, extracellular (rxn09689_c0)
   7-8-Diaminononanoate [cytosol] + H+ [cytosol] => H+ [extracellular space] + 7-8-Diaminononanoate [extracellular space]

55. S-adenosylmethionine permease SAM3 (rxn09696_c0)
   S-Adenosyl-L-methionine [extracellular space] + H+ [extracellular space] => S-Adenosyl-L-methionine [cytosol] + H+ [cytosol]

56. spermidine transport via ABC system (rxn05175_c0), EC 3.6.3.31
   H2O [cytosol] + ATP [cytosol] + Spermidine [extracellular space] => ADP [cytosol] + Phosphate [cytosol] + H+ [cytosol] + Spermidine [cytosol]

57. Heme transport via ABC system (rxn05148_c0)
   H2O [cytosol] + ATP [cytosol] + Heme [extracellular space] => ADP [cytosol] + Phosphate [cytosol] + Heme [cytosol] + H+ [cytosol]

58. Thiamine transporter (rxn09657_c0)
   H+ [extracellular space] + Thiamin [extracellular space] => H+ [cytosol] + Thiamin [cytosol]

59. Tetradecanoate transport via proton symport (rxn10163_c0)
   H+ [extracellular space] + Myristic acid [extracellular space] => H+ [cytosol] + Myristic acid [cytosol]

60. manganese transport in via proton symport (rxn05618_c0), EC 2.A.55.-.-
   Mn2+ [extracellular space] + H+ [extracellular space] => Mn2+ [cytosol] + H+ [cytosol]

61. cobalt (Co+2) transport via diffusion (extracellular to periplasm) (rxn08241_c0)
   Co2+ [extracellular space] => Co2+ [cytosol]

62. Transport of 8-amino-7-oxononanoate, extracellular (rxn09701_c0)
   H+ [extracellular space] + 8-Amino-7-oxononanoate [extracellular space] => H+ [cytosol] + 8-Amino-7-oxononanoate [cytosol]

63. M-diaminopimelic acid ABC transport (periplasm) (rxn08304_c0), EC 7.4.2.-
   H2O [cytosol] + ATP [cytosol] + meso-2,6-Diaminopimelate [extracellular space] => ADP [cytosol] + Phosphate [cytosol] + H+ [cytosol] + meso-2,6-Diaminopimelate [cytosol]

64. folate transport via proton simport (rxn05255_c0)
   H+ [extracellular space] + Folate [extracellular space] => H+ [cytosol] + Folate [cytosol]

65. 1,2 diacylglycerol transport via flipping (periplasm to cytoplasm, n-C18:0) (rxn07917_c0)
   1,2-Diacyl-sn-glycerol dioctadecanoyl [extracellular space] => 1,2-Diacyl-sn-glycerol dioctadecanoyl [cytosol]

66. ATP phosphohydrolase (disaccharide-importing) (rxn18575_c0), EC 3.6.3.18
   H2O [cytosol] + ATP [cytosol] + Sucrose [extracellular space] => ADP [cytosol] + Phosphate [cytosol] + H+ [cytosol] + Sucrose [cytosol]

67. Reduced glutathione via ABC system (periplasm) (rxn08676_c0), EC 7.4.2.i
   H2O [cytosol] + ATP [cytosol] + GSH [extracellular space] => ADP [cytosol] + Phosphate [cytosol] + GSH [cytosol] + H+ [cytosol]

68. 2-Aminoethylphosphonate transport via ABC system (rxn30453_c0)
   H2O [cytosol] + ATP [cytosol] + Ciliatine [extracellular space] => Ciliatine [cytosol] + ADP [cytosol] + Phosphate [cytosol] + H+ [cytosol]

69. magnesium (Mg+2) transport in/out via proton antiport (periplasm) (rxn08921_c0)
   2 H+ [cytosol] + Mg [extracellular space] => 2 H+ [extracellular space] + Mg [cytosol]

70. TRANS-RXNBWI-115525 (rxn29260_c0)
   H+ [cytosol] + fe3 [extracellular space] => H+ [extracellular space] + fe3 [cytosol]

71. Copper transport via ABC system (rxn10481_c0)
   Cu2+ [extracellular space] + H2O [cytosol] + ATP [cytosol] => Cu2+ [cytosol] + ADP [cytosol] + Phosphate [cytosol] + H+ [cytosol]
   Genes: UKK75125.1 or UKK74914.1

72. Copper-transporting ATPase (rxn05528_c0), EC 3.6.3.-, 3.6.3.4, 3.A.3.-.-
   H2O [cytosol] + ATP [cytosol] + Cu2+ [cytosol] => ADP [cytosol] + Phosphate [cytosol] + Cu2+ [extracellular space] + H+ [cytosol]
   Genes: UKK75125.1 or UKK74914.1

73. chloride (Cl-1) transport via diffusion (extracellular to periplasm) (rxn08234_c0)
   Cl- [cytosol] <=> Cl- [extracellular space]
   Genes: UKK77146.1 or UKK77146.1

74. Chloride/proton antiport (rxn08233_c0)
   H+ [cytosol] + 2 Cl- [extracellular space] => H+ [extracellular space] + 2 Cl- [cytosol]

75. cytochrome-aa oxidase (2 protons translocated) (rxn14424_c0)
   cytochrome-aa-red [cytosol] + 0.5 O2 [cytosol] + 4 H+ [cytosol] => cytochrome-aa-ox [cytosol] + H2O [cytosol] + 2 H+ [extracellular space]

76. cytochrome-aa reductase (menaquinol: 2 protons) (rxn14423_c0)
   Menaquinol 8 [cytosol] + cytochrome-aa-ox [cytosol] => 2 H+ [extracellular space] + Menaquinone 8 [cytosol] + cytochrome-aa-red [cytosol]